460384.0 (lanl/friendlyNets): Streptomycin biosynthesis
Organism: Enterocloster lavalensis
7 reactions and 14 genes.
The model file names no subsystems; reactions are grouped by the subsystem or pathway that their identifiers have in BiGG, VMH, KEGG or MetaCyc, so a group may be only a fragment of its pathway.

- Glucose-1-phosphate + TTP => PPi + dTDPglucose in the cytosol. dTTP:alpha-D-glucose-1-phosphate thymidylyltransferase (EC 2.7.7.24), encoded by SET68737.1.
- dTDPglucose => H2O + dTDP-4-oxo-6-deoxy-D-glucose in the cytosol. dTDPglucose 4,6-hydro-lyase (EC 4.2.1.46), encoded by SET68757.1.
- dTDP-4-oxo-6-deoxy-D-glucose <=> dTDP-4-oxo-L-rhamnose in the cytosol. dTDP-4-dehydro-6-deoxy-D-glucose 3,5-epimerase (EC 5.1.3.13), encoded by SEU17351.1.
- dTDP-rhamnose + NADP <=> NADPH + H+ + dTDP-4-oxo-L-rhamnose in the cytosol. dTDP-6-deoxy-L-mannose:NADP+ 4-oxidoreductase (EC 1.1.1.133), encoded by SEU21528.1 or SET68775.1.
- Inositol 3-phosphate + H2O => Phosphate + L-Inositol in the cytosol. 1D-myo-Inositol 3-phosphate phosphohydrolase (EC 3.1.3.25), encoded by SET99798.1.
- NAD + L-Inositol <=> 2-Inosose + NADH + H+ in the cytosol. myo-Inositol:NAD+ 2-oxidoreductase (EC 1.1.1.18), encoded by SET29932.1 or SEU17616.1.
- ATP + D-Glucose => ADP + H+ + D-glucose-6-phosphate in the cytosol. ATP:D-glucose 6-phosphotransferase (EC 2.7.1.1, 2.7.1.2), encoded by SEU17653.1 or SET37074.1 or SEU18564.1 or SEU17644.1 or SET75404.1 or SET29062.1.